Pathway: Degradation of aromatic compounds - Sphingomonas rhizophila
KEGG pathway srhi01220
Organism: Sphingomonas rhizophila (Prokaryotes > Bacteria > Alphaproteobacteria > Sphingomonas)
Derived from the reference map by orthology, which does not show that the pathway is active here.
Class: Pathway map

Microorganisms are known to be capable of degrading diverse chemical substances including man-made chemicals in the environment that are mostly aromatic compounds. This diagram illustrates combination patterns of reaction modules for biodegradation of aromatic compounds, consisting of three main types of ring dihydroxylation modules, followed by meta- or ortho-cleavage modules, together with an optional preprocessing module for converting methyl group to carboxyl group on the aromatic ring.

Reactions
  3,4-Dihydroxybenzoate => 3-Carboxy-cis,cis-muconate. 3,4-Dihydroxybenzoate + Oxygen <=> 3-Carboxy-cis,cis-muconate (R01631, EC 1.13.11.3). Catalysed by protocatechuate 3,4-dioxygenase, beta subunit: H9L12_01725.
  1-Hydroxymethylnaphthalene => 1-Naphthaldehyde. 1-Hydroxymethylnaphthalene + NAD+ <=> 1-Naphthaldehyde + NADH + H+ (R06917, EC 1.1.1.1). Catalysed by S-(hydroxymethyl)glutathione dehydrogenase / alcohol dehydrogenase: H9L12_00195.
  (2-Naphthyl)methanol => 2-Naphthaldehyde. (2-Naphthyl)methanol + NAD+ <=> 2-Naphthaldehyde + NADH + H+ (R06927, EC 1.1.1.1). Catalysed by S-(hydroxymethyl)glutathione dehydrogenase / alcohol dehydrogenase: H9L12_00195.
